# Cardiolipin Biosynthesis CL(18:2(9Z,12Z)/20:4(5Z,8Z,11Z,14Z)/14:0/18:0) (SMP0335478)

Organism: Mus musculus
Category: Metabolite Pathway / Metabolic

## Description
Cardiolipin (CL) is an important component of the inner mitochondrial membrane where it constitutes about 20% of the total lipid composition. It is essential for the optimal function of numerous enzymes that are involved in mitochondrial energy metabolism (Wikipedia). Cardiolipin biosynthesis occurs mainly in the mitochondria, but there also exists an alternative synthesis route for CDP-diacylglycerol that takes place in the endoplasmic reticulum. This second route may supplement this pathway. All membrane-localized enzymes are coloured dark green in the image. First, dihydroxyacetone phosphate (or glycerone phosphate) from glycolysis is used by the cytosolic enzyme glycerol-3-phosphate dehydrogenase [NAD(+)] to synthesize sn-glycerol 3-phosphate. Second, the mitochondrial outer membrane enzyme glycerol-3-phosphate acyltransferase esterifies an acyl-group to the sn-1 position of sn-glycerol 3-phosphate to form 1-acyl-sn-glycerol 3-phosphate (lysophosphatidic acid or LPA). Third, the enzyme 1-acyl-sn-glycerol-3-phosphate acyltransferase converts LPA into phosphatidic acid (PA or 1,2-diacyl-sn-glycerol 3-phosphate) by esterifying an acyl-group to the sn-2 position of the glycerol backbone. PA is then transferred to the inner mitochondrial membrane to continue cardiolipin synthesis. Fourth, magnesium-dependent phosphatidate cytidylyltransferase catalyzes the conversion of PA into CDP-diacylglycerol. Fifth, CDP-diacylglycerol--glycerol-3-phosphate 3-phosphatidyltransferase synthesizes phosphatidylglycerophosphate (PGP). Sixth, phosphatidylglycerophosphatase and protein-tyrosine phosphatase dephosphorylates PGP to form phosphatidylglycerol (PG). Last, cardiolipin synthase catalyzes the synthesis of cardiolipin by transferring a phosphatidyl group from a second CDP-diacylglycerol to PG. It requires a divalent metal cation cofactor.

## References
PMID 3027100, PMID 3755721, PMID 3015943, PMID 1721057, PMID 16682971, PMID 16141072